Pseudomonas aeruginosa UCBPP-PA14 MUC5B (ccomee/python-file): Porphyrin and chlorophyll metabolism
Organism: Pseudomonas aeruginosa UCBPP-PA14
9 reactions and 10 genes.

reaction | equation | compartment | EC | gene rule | PMID
Glutamyl-tRNA reductase | NADPH + H+ + L-Glutamyl-tRNA-Glu -> NADP + L-Glutamate1-semialdehyde + tRNA-Glu | cytosol | 1.2.1.70 | hemA [PA14_61710] | -
Glutamate-1-semialdehyde aminotransferase | L-Glutamate1-semialdehyde -> 5-Aminolevulinate | cytosol | 5.4.3.8 | PA14_11030 or PA14_72870 or hemL [PA14_12390] | -
Porphobilinogen synthase | 2 5-Aminolevulinate -> 2 H2O + H+ + Porphobilinogen | cytosol | 4.2.1.24 | hemB [PA14_69240] | -
hydroxymethylbilane synthase | H2O + 4 Porphobilinogen -> 4 NH3 + Hydroxymethylbilane | cytosol | 2.5.1.61, 4.3.1.8 | hemC [PA14_69450] | -
Uroporphyrinogen-III synthase | Hydroxymethylbilane -> H2O + UroporphyrinogenIII | cytosol | 4.2.1.75 | hemD [PA14_69440] | -
Uroporphyrinogen decarboxylase (uroporphyrinogen III) | 4 H+ + UroporphyrinogenIII -> 4 CO2 + CoproporphyrinogenIII | cytosol | 4.1.1.37 | hemE [PA14_66550] | -
Coproporphyrinogen oxidase (O2 required) | O2 + 2 H+ + CoproporphyrinogenIII -> 2 H2O + 2 CO2 + ProtoporphyrinogenIX | cytosol | 1.3.3.3 | hemF [PA14_00280] | -
protoporphyrinogen oxidase anaerobic | ProtoporphyrinogenIX -> 6 H+ + Protoporphyrin | cytosol | 1.3.3.4 | - | -
Heme B synthesis reaction | Fe2+ + Protoporphyrin -> Heme + 2 H+ | cytosol | 4.99.1.1 | hemH [PA14_61580] | -

Genes: hemA, PA14_11030, PA14_72870, hemL, hemF, hemH, hemE, hemB, hemD, hemC